Biosynthesis of cofactors - Candidatus Bandiella euplotis
KEGG pathway bwf01240
Organism: Candidatus Bandiella euplotis (Prokaryotes > Bacteria > Alphaproteobacteria > Bandiella)
Genes are placed on KEGG's reference pathway by orthology. The organism may not use every step.
Only part of this genome's gene assignments is listed here.
Class: Pathway map

## Pyrimidine ribonucleotide biosynthesis, UMP => UDP/UTP,CDP/CTP (module M00052, complete in this genome)
Step 1: UMP <=> UDP. ATP + UMP <=> ADP + UDP (R00158, EC 2.7.4.22). Catalysed by uridylate kinase: Bandiella_00363.
Step 2: UDP <=> UTP. ATP + UDP <=> ADP + UTP (R00156, EC 2.7.4.6). Catalysed by nucleoside-diphosphate kinase: Bandiella_01001.
Step 3: UTP => CTP. ATP + UTP + Ammonia <=> ADP + Orthophosphate + CTP (R00571, EC 6.3.4.2). Catalysed by CTP synthase: Bandiella_00411. Alternatively: ATP + UTP + L-Glutamine + H2O <=> ADP + Orthophosphate + CTP + L-Glutamate (R00573, EC 6.3.4.2). Catalysed by CTP synthase: Bandiella_00411.
Step 4: CTP <=> CDP. ATP + CDP <=> ADP + CTP (R00570, EC 2.7.4.6). Catalysed by nucleoside-diphosphate kinase: Bandiella_01001.

## Lipoic acid biosynthesis, plants and bacteria, octanoyl-ACP => dihydrolipoyl-E2/H (module M00881, complete in this genome)
Step 1: Octanoyl-[acp] => [Lipoyl-carrier protein E2]-N6-octanoyl-L-lysine. Octanoyl-[acp] + Lipoyl-carrier protein E2 <=> [Lipoyl-carrier protein E2]-N6-octanoyl-L-lysine + Acyl-carrier protein (R12427, EC 2.3.1.181). Catalysed by lipoyl(octanoyl) transferase: Bandiella_01531.
Step 2: [Lipoyl-carrier protein E2]-N6-octanoyl-L-lysine => Enzyme N6-(dihydrolipoyl)lysine. [Lipoyl-carrier protein E2]-N6-octanoyl-L-lysine + [Fe-S] cluster scaffold protein carrying a [4Fe-4S]2+ cluster + 2 S-Adenosyl-L-methionine + 2 Reduced [2Fe-2S] ferredoxin + 8 H+ <=> Enzyme N6-(dihydrolipoyl)lysine + [Fe-S] cluster scaffold protein + 2 Hydrogen sulfide + 4 Fe2+ + 2 L-Methionine + 2 5'-Deoxyadenosine + 2 Oxidized [2Fe-2S] ferredoxin (R12423, EC 2.8.1.8). Catalysed by lipoyl synthase: Bandiella_01456.
Step 3: From the substrate of step 1: Octanoyl-[acp] => [Glycine cleavage system H]-N6-octanoyl-L-lysine. Octanoyl-[acp] + Glycine cleavage system H <=> [Glycine cleavage system H]-N6-octanoyl-L-lysine + Acyl-carrier protein (R12428, EC 2.3.1.181). Catalysed by lipoyl(octanoyl) transferase: Bandiella_01531.
Step 4: [Glycine cleavage system H]-N6-octanoyl-L-lysine => Dihydrolipoylprotein. [Glycine cleavage system H]-N6-octanoyl-L-lysine + [Fe-S] cluster scaffold protein carrying a [4Fe-4S]2+ cluster + 2 S-Adenosyl-L-methionine + 2 Reduced [2Fe-2S] ferredoxin + 8 H+ <=> Dihydrolipoylprotein + [Fe-S] cluster scaffold protein + 2 Hydrogen sulfide + 4 Fe2+ + 2 L-Methionine + 2 5'-Deoxyadenosine + 2 Oxidized [2Fe-2S] ferredoxin (R12424, EC 2.8.1.8). Catalysed by lipoyl synthase: Bandiella_01456.

## Glutathione biosynthesis, glutamate => glutathione (module M00118, complete in this genome)
Step 1: L-Glutamate => gamma-L-Glutamyl-L-cysteine. ATP + L-Glutamate + L-Cysteine <=> ADP + Orthophosphate + gamma-L-Glutamyl-L-cysteine (R00894, EC 6.3.2.2). Catalysed by glutamate---cysteine ligase: Bandiella_00645.
Step 2: gamma-L-Glutamyl-L-cysteine => Glutathione. ATP + gamma-L-Glutamyl-L-cysteine + Glycine <=> ADP + Orthophosphate + Glutathione (R00497, EC 6.3.2.3). Catalysed by glutathione synthase: Bandiella_00212.

## Riboflavin biosynthesis, plants and bacteria, GTP => riboflavin/FMN/FAD (module M00125, partly present)
Step 1: GTP => 2,5-Diamino-6-(5-phospho-D-ribosylamino)pyrimidin-4(3H)-one. GTP + 4 H2O <=> Formate + 2,5-Diamino-6-(5-phospho-D-ribosylamino)pyrimidin-4(3H)-one + 2 Orthophosphate (R00425, EC 3.5.4.25). Catalysed by GTP cyclohydrolase II: Bandiella_01055.
Step 2: 2,5-Diamino-6-(5-phospho-D-ribosylamino)pyrimidin-4(3H)-one => 5-Amino-6-(5'-phosphoribosylamino)uracil. 2,5-Diamino-6-(5-phospho-D-ribosylamino)pyrimidin-4(3H)-one + H2O <=> 5-Amino-6-(5'-phosphoribosylamino)uracil + Ammonia (R03459, EC 3.5.4.26). Catalysed by diaminohydroxyphosphoribosylaminopyrimidine deaminase / 5-amino-6-(5-phosphoribosylamino)uracil reductase: Bandiella_01214.
Step 3: 5-Amino-6-(5'-phosphoribosylamino)uracil => 5-Amino-6-(5'-phospho-D-ribitylamino)uracil. 5-Amino-6-(5'-phospho-D-ribitylamino)uracil + NADP+ <=> 5-Amino-6-(5'-phosphoribosylamino)uracil + NADPH + H+ (R03458, EC 1.1.1.193). Catalysed by diaminohydroxyphosphoribosylaminopyrimidine deaminase / 5-amino-6-(5-phosphoribosylamino)uracil reductase: Bandiella_01214.
Step 4: 5-Amino-6-(5'-phospho-D-ribitylamino)uracil => 5-Amino-6-(1-D-ribitylamino)uracil. Reaction R07280.
Step 5: New starting compound: D-Ribulose 5-phosphate => L-3,4-Dihydroxybutan-2-one 4-phosphate. D-Ribulose 5-phosphate <=> L-3,4-Dihydroxybutan-2-one 4-phosphate + Formate (R07281, EC 4.1.99.12). Catalysed by 3,4-dihydroxy 2-butanone 4-phosphate synthase: Bandiella_00536.
Step 6: 5-Amino-6-(1-D-ribitylamino)uracil + L-3,4-Dihydroxybutan-2-one 4-phosphate => 6,7-Dimethyl-8-(D-ribityl)lumazine. 5-Amino-6-(1-D-ribitylamino)uracil + L-3,4-Dihydroxybutan-2-one 4-phosphate <=> 6,7-Dimethyl-8-(D-ribityl)lumazine + 2 H2O + Orthophosphate (R04457, EC 2.5.1.78). Catalysed by 6,7-dimethyl-8-ribityllumazine synthase: Bandiella_01371.
Step 7: 6,7-Dimethyl-8-(D-ribityl)lumazine => Riboflavin. 2 6,7-Dimethyl-8-(D-ribityl)lumazine <=> Riboflavin + 5-Amino-6-(1-D-ribitylamino)uracil (R00066, EC 2.5.1.9). Catalysed by riboflavin synthase: Bandiella_00675.
Step 8: Riboflavin => FMN. ATP + Riboflavin <=> ADP + FMN (R00549, EC 2.7.1.26). Catalysed by riboflavin kinase / FMN adenylyltransferase: Bandiella_00511.
Step 9: FMN => FAD. ATP + FMN <=> Diphosphate + FAD (R00161, EC 2.7.7.2). Catalysed by riboflavin kinase / FMN adenylyltransferase: Bandiella_00511.

## Pimeloyl-ACP biosynthesis, BioC-BioH pathway, malonyl-ACP => pimeloyl-ACP (module M00572, partly present)
Step 1: Malonyl-[acyl-carrier protein] => Malonyl-[acp] methyl ester. Reaction R09543.
Step 2: Malonyl-[acp] methyl ester => 3-Ketoglutaryl-[acp] methyl ester. Malonyl-[acp] methyl ester + Malonyl-[acyl-carrier protein] <=> 3-Ketoglutaryl-[acp] methyl ester + CO2 + Acyl-carrier protein (R10115, EC 2.3.1.179). Catalysed by 3-oxoacyl-[acyl-carrier-protein] synthase II: Bandiella_01153.
Step 3: 3-Ketoglutaryl-[acp] methyl ester => 3-Hydroxyglutaryl-[acp] methyl ester. 3-Ketoglutaryl-[acp] methyl ester + NADPH + H+ <=> 3-Hydroxyglutaryl-[acp] methyl ester + NADP+ (R10116, EC 1.1.1.100). Catalysed by 3-oxoacyl-[acyl-carrier protein] reductase: Bandiella_01286.
Step 4: 3-Hydroxyglutaryl-[acp] methyl ester => Enoylglutaryl-[acp] methyl ester. 3-Hydroxyglutaryl-[acp] methyl ester <=> Enoylglutaryl-[acp] methyl ester + H2O (R10117, EC 4.2.1.59). Catalysed by 3-hydroxyacyl-[acyl-carrier-protein] dehydratase: Bandiella_00539.
Step 5: Enoylglutaryl-[acp] methyl ester => Glutaryl-[acp] methyl ester. Enoylglutaryl-[acp] methyl ester + NADPH + H+ <=> Glutaryl-[acp] methyl ester + NADP+ (R10118, EC 1.3.1.10). Catalysed by enoyl-[acyl-carrier protein] reductase I: Bandiella_01002.
Step 6: Glutaryl-[acp] methyl ester => 3-Ketopimeloyl-[acp] methyl ester. Glutaryl-[acp] methyl ester + Malonyl-[acyl-carrier protein] <=> 3-Ketopimeloyl-[acp] methyl ester + CO2 + Acyl-carrier protein (R10119, EC 2.3.1.179). Catalysed by 3-oxoacyl-[acyl-carrier-protein] synthase II: Bandiella_01153.
Step 7: 3-Ketopimeloyl-[acp] methyl ester => 3-Hydroxypimeloyl-[acp] methyl ester. 3-Ketopimeloyl-[acp] methyl ester + NADPH + H+ <=> 3-Hydroxypimeloyl-[acp] methyl ester + NADP+ (R10120, EC 1.1.1.100). Catalysed by 3-oxoacyl-[acyl-carrier protein] reductase: Bandiella_01286.
Step 8: 3-Hydroxypimeloyl-[acp] methyl ester => Enoylpimeloyl-[acp] methyl ester. 3-Hydroxypimeloyl-[acp] methyl ester <=> Enoylpimeloyl-[acp] methyl ester + H2O (R10121, EC 4.2.1.59). Catalysed by 3-hydroxyacyl-[acyl-carrier-protein] dehydratase: Bandiella_00539.
Step 9: Enoylpimeloyl-[acp] methyl ester => Pimeloyl-[acyl-carrier protein] methyl ester. Enoylpimeloyl-[acp] methyl ester + NADPH + H+ <=> Pimeloyl-[acyl-carrier protein] methyl ester + NADP+ (R10122, EC 1.3.1.10). Catalysed by enoyl-[acyl-carrier protein] reductase I: Bandiella_01002.
Step 10: Pimeloyl-[acyl-carrier protein] methyl ester => Pimeloyl-[acyl-carrier protein]. Reaction R09725.

## Heme biosynthesis, plants and bacteria, glutamate => heme (module M00121, partly present)
Step 1: L-Glutamate => L-Glutamyl-tRNA(Glu). tRNA(Glu) + L-Glutamate + ATP <=> L-Glutamyl-tRNA(Glu) + Diphosphate + AMP (R05578, EC 6.1.1.17). Catalysed by glutamyl-tRNA synthetase: Bandiella_01146, Bandiella_01302.
Step 2: L-Glutamyl-tRNA(Glu) => (S)-4-Amino-5-oxopentanoate. Reaction R04109.
Step 3: (S)-4-Amino-5-oxopentanoate => 5-Aminolevulinate. Reaction R02272.
Step 4: 5-Aminolevulinate => Porphobilinogen. 2 5-Aminolevulinate <=> Porphobilinogen + 2 H2O (R00036, EC 4.2.1.24). Catalysed by porphobilinogen synthase: Bandiella_00104.
Step 5: Porphobilinogen => Hydroxymethylbilane. 4 Porphobilinogen + H2O <=> Hydroxymethylbilane + 4 Ammonia (R00084, EC 2.5.1.61). Catalysed by hydroxymethylbilane synthase: Bandiella_01116.
Step 6: Hydroxymethylbilane => Uroporphyrinogen III. Hydroxymethylbilane <=> Uroporphyrinogen III + H2O (R03165, EC 4.2.1.75). Catalysed by uroporphyrinogen-III synthase: Bandiella_01163.
Step 7: Uroporphyrinogen III => Coproporphyrinogen III. Uroporphyrinogen III <=> Coproporphyrinogen III + 4 CO2 (R03197, EC 4.1.1.37). Catalysed by uroporphyrinogen decarboxylase: Bandiella_01367.
Step 8: Coproporphyrinogen III => Protoporphyrinogen IX. Coproporphyrinogen III + Oxygen <=> Protoporphyrinogen IX + 2 CO2 + 2 H2O (R03220, EC 1.3.3.3). Catalysed by coproporphyrinogen III oxidase: Bandiella_00531.
Step 9: Protoporphyrinogen IX => Protoporphyrin. Reaction R03222 or R09489 or R12605.
Step 10: Protoporphyrin => Heme. Protoporphyrin + Fe2+ <=> Heme + 2 H+ (R00310, EC 4.98.1.1). Catalysed by protoporphyrin/coproporphyrin ferrochelatase: Bandiella_01530.

## Ubiquinone biosynthesis, prokaryotes, chorismate (+ polyprenyl-PP) => ubiquinol (module M00117, partly present)
Step 1: Chorismate <=> 4-Hydroxybenzoate. Reaction R01302.
Step 2: 4-Hydroxybenzoate + all-trans-Polyprenyl diphosphate => 4-Hydroxy-3-polyprenylbenzoate. all-trans-Polyprenyl diphosphate + 4-Hydroxybenzoate <=> 4-Hydroxy-3-polyprenylbenzoate + Diphosphate (R05000, EC 2.5.1.39). Catalysed by 4-hydroxybenzoate polyprenyltransferase: Bandiella_00240.
Step 3: 4-Hydroxy-3-polyprenylbenzoate => 2-Polyprenylphenol. Reaction R04985.
Step 4: 2-Polyprenylphenol => 2-Polyprenyl-6-hydroxyphenol. Reaction R08768.
Step 5: 2-Polyprenyl-6-hydroxyphenol => 2-Polyprenyl-6-methoxyphenol. 2-Polyprenyl-6-hydroxyphenol + S-Adenosyl-L-methionine <=> 2-Polyprenyl-6-methoxyphenol + S-Adenosyl-L-homocysteine (R08769, EC 2.1.1.222). Catalysed by 2-polyprenyl-6-hydroxyphenyl methylase / 3-demethylubiquinone-9 3-methyltransferase: Bandiella_00529.
Step 6: 2-Polyprenyl-6-methoxyphenol => 2-Methoxy-6-all-trans-polyprenyl-1,4-benzoquinol. Reaction R12658.
Step 7: 2-Methoxy-6-all-trans-polyprenyl-1,4-benzoquinol => 5-Methoxy-2-methyl-3-(all-trans-polyprenyl)benzene-1,4-diol. S-Adenosyl-L-methionine + 2-Methoxy-6-all-trans-polyprenyl-1,4-benzoquinol <=> S-Adenosyl-L-homocysteine + 5-Methoxy-2-methyl-3-(all-trans-polyprenyl)benzene-1,4-diol (R09737, EC 2.1.1.201). Catalysed by demethylmenaquinone methyltransferase / 2-methoxy-6-polyprenyl-1,4-benzoquinol methylase: Bandiella_00939.
Step 8: 5-Methoxy-2-methyl-3-(all-trans-polyprenyl)benzene-1,4-diol => 3-Demethylubiquinol. 5-Methoxy-2-methyl-3-(all-trans-polyprenyl)benzene-1,4-diol + Reduced acceptor + Oxygen <=> 3-Demethylubiquinol + Acceptor + H2O (R12067, EC 1.14.99.60). Catalysed by 3-demethoxyubiquinol 3-hydroxylase: Bandiella_00071.
Step 9: 3-Demethylubiquinol => Ubiquinol. S-Adenosyl-L-methionine + 3-Demethylubiquinol <=> S-Adenosyl-L-homocysteine + Ubiquinol (R12657, EC 2.1.1.64). Catalysed by 2-polyprenyl-6-hydroxyphenyl methylase / 3-demethylubiquinone-9 3-methyltransferase: Bandiella_00529.

## C1-unit interconversion, prokaryotes (module M00140, partly present)
Step 1: Tetrahydrofolate => 5,10-Methylenetetrahydrofolate. 5,10-Methylenetetrahydrofolate + Glycine + H2O <=> Tetrahydrofolate + L-Serine (R00945, EC 2.1.2.1). Catalysed by glycine hydroxymethyltransferase: Bandiella_00466.
Step 2: 5,10-Methylenetetrahydrofolate <=> 5,10-Methenyltetrahydrofolate. 5,10-Methylenetetrahydrofolate + NADP+ <=> 5,10-Methenyltetrahydrofolate + NADPH (R01220, EC 1.5.1.5). Catalysed by methylenetetrahydrofolate dehydrogenase (NADP+) / methenyltetrahydrofolate cyclohydrolase: Bandiella_00792.
Step 3: 5,10-Methenyltetrahydrofolate <=> 10-Formyltetrahydrofolate. 5,10-Methenyltetrahydrofolate + H2O <=> 10-Formyltetrahydrofolate + H+ (R01655, EC 3.5.4.9). Catalysed by methylenetetrahydrofolate dehydrogenase (NADP+) / methenyltetrahydrofolate cyclohydrolase: Bandiella_00792.
Step 4: 10-Formyltetrahydrofolate => Tetrahydrofolate. Reaction R00943.

## Adenine ribonucleotide biosynthesis, IMP => ADP,ATP (module M00049, partly present)
Step 1: IMP => N6-(1,2-Dicarboxyethyl)-AMP. Reaction R01135.
Step 2: N6-(1,2-Dicarboxyethyl)-AMP => AMP. Reaction R01083.
Step 3: AMP => ADP. ATP + AMP <=> 2 ADP (R00127, EC 2.7.4.3). Catalysed by adenylate kinase: Bandiella_00890.
Step 4: ADP => ATP. ATP + NDP <=> ADP + Nucleoside triphosphate (R00331, EC 2.7.4.6). Catalysed by nucleoside-diphosphate kinase: Bandiella_01001.

## Further reactions
- Thiamin monophosphate => Thiamin diphosphate. ATP + Thiamin monophosphate <=> ADP + Thiamin diphosphate (R00617, EC 2.7.4.16). Catalysed by thiamine-monophosphate kinase: Bandiella_01171.
- Demethylmenaquinol => Menaquinol. Demethylmenaquinol + S-Adenosyl-L-methionine <=> Menaquinol + S-Adenosyl-L-homocysteine (R09736, EC 2.1.1.163). Catalysed by demethylmenaquinone methyltransferase / 2-methoxy-6-polyprenyl-1,4-benzoquinol methylase: Bandiella_00939.
- Coproporphyrin III => Fe-coproporphyrin III. Fe-coproporphyrin III + 2 H+ <=> Coproporphyrin III + Fe2+ (R11329, EC 4.99.1.9). Catalysed by protoporphyrin/coproporphyrin ferrochelatase: Bandiella_01530.
- Glycine => 5-Aminolevulinate. Succinyl-CoA + Glycine <=> 5-Aminolevulinate + CoA + CO2 (R00830, EC 2.3.1.37). Catalysed by 5-aminolevulinate synthase: Bandiella_00261.
- 7,8-Dihydroneopterin => 6-(Hydroxymethyl)-7,8-dihydropterin. 7,8-Dihydroneopterin <=> Glycolaldehyde + 6-(Hydroxymethyl)-7,8-dihydropterin (R03504, EC 4.1.2.25). Catalysed by 7,8-dihydroneopterin aldolase/epimerase/oxygenase: Bandiella_01458.
- 6-(Hydroxymethyl)-7,8-dihydropterin => Dihydropteroate. 6-(Hydroxymethyl)-7,8-dihydropterin + 4-Aminobenzoate <=> Dihydropteroate + H2O (R03066, EC 2.5.1.15). Catalysed by dihydropteroate synthase: Bandiella_00963.
- 6-Hydroxymethyl-7,8-dihydropterin diphosphate => Dihydropteroate. 6-Hydroxymethyl-7,8-dihydropterin diphosphate + 4-Aminobenzoate <=> Diphosphate + Dihydropteroate (R03067, EC 2.5.1.15). Catalysed by dihydropteroate synthase: Bandiella_00963.
- Dihydropteroate => Dihydrofolate. ATP + Dihydropteroate + L-Glutamate <=> ADP + Orthophosphate + Dihydrofolate (R02237, EC 6.3.2.12, 6.3.2.17). Catalysed by dihydrofolate synthase / folylpolyglutamate synthase: Bandiella_00583.
- Pantetheine 4'-phosphate => Dephospho-CoA. ATP + Pantetheine 4'-phosphate <=> Diphosphate + Dephospho-CoA (R03035, EC 2.7.7.3). Catalysed by pantetheine-phosphate adenylyltransferase: Bandiella_01355.
- Pantothenate => D-4'-Phosphopantothenate. ATP + Pantothenate <=> ADP + D-4'-Phosphopantothenate (R03018, EC 2.7.1.33). Catalysed by type III pantothenate kinase: Bandiella_00085.
- D-Ribose 5-phosphate + D-Glyceraldehyde 3-phosphate + L-Glutamine => Pyridoxal phosphate. D-Ribose 5-phosphate + D-Glyceraldehyde 3-phosphate + L-Glutamine <=> Pyridoxal phosphate + L-Glutamate + 3 H2O + Orthophosphate (R10089, EC 4.3.3.6). Catalysed by pyridoxal 5'-phosphate synthase pdxS subunit: Bandiella_00859; pyridoxal 5'-phosphate synthase pdxT subunit: Bandiella_00860.
- GTP => 7,8-Dihydroneopterin 3'-triphosphate. GTP + H2O <=> 7,8-Dihydroneopterin 3'-triphosphate + Formate (R00424, EC 3.5.4.16). Catalysed by GTP cyclohydrolase IA: Bandiella_01424.
- 7,8-Dihydroneopterin 3'-triphosphate => 6-Pyruvoyltetrahydropterin. 7,8-Dihydroneopterin 3'-triphosphate <=> 6-Pyruvoyltetrahydropterin + Triphosphate (R04286, EC 4.2.3.12). Catalysed by 6-pyruvoyltetrahydropterin/6-carboxytetrahydropterin synthase: Bandiella_01309.
- NAD+ => NADP+. ATP + NAD+ <=> ADP + NADP+ (R00104, EC 2.7.1.23). Catalysed by NAD+ kinase: Bandiella_00606.
- Tetrahydrofolate <=> THF-L-glutamate. ATP + Tetrahydrofolate + L-Glutamate <=> ADP + Orthophosphate + THF-L-glutamate (R00942, EC 6.3.2.17). Catalysed by dihydrofolate synthase / folylpolyglutamate synthase: Bandiella_00583.
- Enzyme N6-(dihydrolipoyl)lysine <=> Enzyme N6-(lipoyl)lysine. Enzyme N6-(dihydrolipoyl)lysine + NAD+ <=> Enzyme N6-(lipoyl)lysine + NADH + H+ (R07618, EC 1.8.1.4). Catalysed by dihydrolipoyl dehydrogenase: Bandiella_00519, Bandiella_00743.
- L-Methionine => S-Adenosyl-L-methionine. Orthophosphate + Diphosphate + S-Adenosyl-L-methionine <=> ATP + L-Methionine + H2O (R00177, EC 2.5.1.6). Catalysed by S-adenosylmethionine synthetase: Bandiella_00055.
- L-Cysteine => [Enzyme]-S-sulfanylcysteine. [Enzyme]-cysteine + L-Cysteine <=> [Enzyme]-S-sulfanylcysteine + L-Alanine (R07460, EC 2.8.1.7). Catalysed by cysteine desulfurase: Bandiella_00814.
- THF-polyglutamate <=> THF-polyglutamate. ATP + THF-polyglutamate(n) + L-Glutamate <=> ADP + Orthophosphate + THF-polyglutamate(n+1) (R04241, EC 6.3.2.17). Catalysed by dihydrofolate synthase / folylpolyglutamate synthase: Bandiella_00583.

## Other genes on the map
- Bandiella_00748: 2-amino-4-hydroxy-6-hydroxymethyldihydropteridine pyrophosphokinase [K00950; EC 2.7.6.3]

## Modules complete in this genome
- Pyrimidine ribonucleotide biosynthesis, UMP => UDP/UTP,CDP/CTP (M00052)
- Glutathione biosynthesis, glutamate => glutathione (M00118)
- Lipoic acid biosynthesis, plants and bacteria, octanoyl-ACP => dihydrolipoyl-E2/H (M00881)
- Pyridoxal phosphate biosynthesis, R5P + glyceraldehyde-3P + glutamine => pyridoxal-P (M00916)
